One subsystem of bin12.fa_assembly.RAST.mdl (vicru93/Community-scale-metabolic-modelling-in-AD), a genome-scale metabolic model of an organism or community that the file does not name: 3 reactions.
The model file names no subsystems; reactions are grouped by the subsystem or pathway that their identifiers have in BiGG, VMH, KEGG or MetaCyc, so a group may be only a fragment of its pathway.

reaction | equation | compartment | EC | gene rule | PMID
1,4-dihydroxy-2-naphthoate octaprenyltransferase | 1-4-Dihydroxy-2-naphthoate + Farnesylfarnesylgeraniol => CO2 + PPi + 2-Demethylmenaquinol 8 | cytosol | 2.5.1.74 | - | -
5-demethylubiquinone-8 methyltransferase | 2-Octaprenyl-3-methyl-5-hydroxy-6-methoxy-1,4-benzoquinol + S-Adenosyl-L-methionine => S-Adenosyl-homocysteine + H+ + Ubiquinol-8 | cytosol | 2.1.1.64 | - | -
2-Octaprenyl-6-methoxy-benzoquinol methylase | S-Adenosyl-L-methionine + 2-Octaprenyl-6-methoxy-1,4-benzoquinol => S-Adenosyl-homocysteine + H+ + 2-Octaprenyl3-methyl-6-methoxy- 1,4-benzoquinol | cytosol | 2.1.1.201 | - | -

Subsystem: superpathway of chorismate metabolism